One subsystem of AGORA 1.03 Bifidobacterium mongoliense DSM 21395, a genome-scale metabolic model of Bifidobacterium mongoliense DSM 21395: 5 reactions and 4 genes.

1. acetolactate decarboxylase, EC 4.1.1.5
   (S)-2-Acetolactate + H+ => (R)-Acetoin + CO2  (cytosol)
   Genes: g.239961.CDS.867

2. acetoin dehydrogenase, EC 1.1.1.303
   (R)-Acetoin + NAD+ => Diacetyl + H+ + NADH  (cytosol)
   Genes: g.239961.CDS.969

3. R R butanediol dehydrogenase, EC 1.1.1.4
   R R 2 3 Butanediol + NAD+ <=> (R)-Acetoin + H+ + NADH  (cytosol)
   Genes: g.239961.CDS.969

4. acetoacetyl-CoA reductase reversible
   Acetoacetyl-CoA + H+ + NADPH => (S)-3-hydroxybutanoyl-CoA(4-) + NADP+  (cytosol)
   Genes: g.239961.CDS.1026 or g.239961.CDS.1026

5. succinate-semialdehyde dehydrogenase (NAD), reversible
   H2O + NAD+ + Succinic semialdehyde <=> 2 H+ + NADH + Succinate  (cytosol)
   Genes: g.239961.CDS.1549

Genes: g.239961.CDS.867, g.239961.CDS.969, g.239961.CDS.1026, g.239961.CDS.1549

Subsystem: Butanoate metabolism